One subsystem of Phenylobacterium-zucineum (paromita98/RECONSTRUCTION-OF-GENOME-SCALE-METABOLIC-MODEL), a genome-scale metabolic model of Phenylobacterium zucineum: 3 reactions and 6 genes.

1. 3-oxoadipate:NAD+ oxidoreductase, EC 1.3.1.32
   H+ + NADH + Maleylacetate -> NAD + 3-Oxoadipate  (cytosol)
   Genes: NC_011144_1_1842052_1843425 or NC_011144_1_202671_204122 or NC_011144_1_2230139_2228661 or NC_011144_1_2233735_2232314 or NC_011144_1_2827533_2826115 or NC_011144_1_3263137_3261725

2. 3-oxoadipate:NADP+ oxidoreductase, EC 1.3.1.32
   H+ + NADPH + Maleylacetate -> NADP + 3-Oxoadipate  (cytosol)
   Genes: NC_011144_1_1842052_1843425 or NC_011144_1_202671_204122 or NC_011144_1_2230139_2228661 or NC_011144_1_2233735_2232314 or NC_011144_1_2827533_2826115 or NC_011144_1_3263137_3261725

3. maleylacetate reductase, EC 1.3.1.32
   H+ + NADH + 5-Methylmaleylacetate -> NAD + 2-Methyl-3-oxoadipate  (cytosol)
   Genes: NC_011144_1_1842052_1843425 or NC_011144_1_202671_204122 or NC_011144_1_2230139_2228661 or NC_011144_1_2233735_2232314 or NC_011144_1_2827533_2826115 or NC_011144_1_3263137_3261725

Subsystem: 4-nitrophenol degradation II